One subsystem of Arabidopsis_lyrata_SEED_model (dengxiao01/model_contorl), a genome-scale metabolic model of Arabidopsis lyrata: 3 reactions.
The model file names no subsystems; reactions are grouped by the subsystem or pathway that their identifiers have in BiGG, VMH, KEGG or MetaCyc, so a group may be only a fragment of its pathway.

- Phosphoenolpyruvate [stroma_0] <-> Phosphoenolpyruvate [cytosol_0]. transport of PEP d0, encoded by unknown gene.
- Phosphoenolpyruvate [mitochondria_0] <-> Phosphoenolpyruvate [cytosol_0]. transport of PEP m0, encoded by unknown gene.
- Phosphoenolpyruvate [peroxisome_0] <-> Phosphoenolpyruvate [cytosol_0]. transport of PEP x0, encoded by unknown gene.

Subsystem: C4 photosynthetic carbon assimilation cycle, PEPCK type